One subsystem of 241209_NGAM_coef_update_GAM (AzizBenA/iABA974_SoF1_GEM), a genome-scale metabolic model of an organism or community that the file does not name: 27 reactions and 27 genes.
The model file names no subsystems; reactions are grouped by the subsystem or pathway that their identifiers have in BiGG, VMH, KEGG or MetaCyc, so a group may be only a fragment of its pathway.

1. GABA transport via ABC system  periplasm
   4-Aminobutanoate [periplasm] + ATP [cytosol] + H2O [cytosol] → 4-Aminobutanoate [cytosol] + ADP [cytosol] + H+ [cytosol] + Phosphate [cytosol]
   Genes: AAFOLC_02605

2. Cis 4 Hydroxy D proline transport via ABC system
   Cis 4 Hydroxy D proline [periplasm] + ATP [cytosol] + H2O [cytosol] → Cis 4 Hydroxy D proline [cytosol] + ADP [cytosol] + H+ [cytosol] + Phosphate [cytosol]
   Genes: AAFOLC_18310

3. Trans 4 Hydroxy D proline transport via ABC system
   Trans 4 Hydroxy L proline [periplasm] + ATP [cytosol] + H2O [cytosol] → Trans 4 Hydroxy L proline [cytosol] + ADP [cytosol] + H+ [cytosol] + Phosphate [cytosol]
   Genes: AAFOLC_18310

4. L Alaninylglutamate  LalaLglu  transport via ABC system  periplasm
   L-alanine-L-glutamate [periplasm] + ATP [cytosol] + H2O [cytosol] → L-alanine-L-glutamate [cytosol] + ADP [cytosol] + H+ [cytosol] + Phosphate [cytosol]
   Genes: AAFOLC_10560 and AAFOLC_10570 and AAFOLC_17460

5. L Alaninylhistidine  Ala His  transport via ABC system  periplasm
   L alaninylhistidine [periplasm] + ATP [cytosol] + H2O [cytosol] → ADP [cytosol] + L alaninylhistidine [cytosol] + H+ [cytosol] + Phosphate [cytosol]
   Genes: AAFOLC_10560 and AAFOLC_10570 and AAFOLC_17460

6. L Alaninylleucine  Ala Leu  transport via ABC system  periplasm
   L alaninylleucine [periplasm] + ATP [cytosol] + H2O [cytosol] → ADP [cytosol] + L alaninylleucine [cytosol] + H+ [cytosol] + Phosphate [cytosol]
   Genes: AAFOLC_10560 and AAFOLC_10570 and AAFOLC_17460

7. L Alaninylthreonine  Ala thr  transport via ABC system  periplasm
   L alaninylthreonine [periplasm] + ATP [cytosol] + H2O [cytosol] → ADP [cytosol] + L alaninylthreonine [cytosol] + H+ [cytosol] + Phosphate [cytosol]
   Genes: AAFOLC_10560 and AAFOLC_10570 and AAFOLC_17460

8. L Alaninyltryptophan  Ala Trp  transport via ABC system  periplasm
   L alaninyltryptophan [periplasm] + ATP [cytosol] + H2O [cytosol] → ADP [cytosol] + L alaninyltryptophan [cytosol] + H+ [cytosol] + Phosphate [cytosol]
   Genes: AAFOLC_10560 and AAFOLC_10570 and AAFOLC_17460

9. Carnosine transport via ABC system  periplasm
   ATP [cytosol] + L-Carnosine [periplasm] + H2O [cytosol] → ADP [cytosol] + L-Carnosine [cytosol] + H+ [cytosol] + Phosphate [cytosol]
   Genes: AAFOLC_10560 and AAFOLC_10570 and AAFOLC_17460

10. D leucine transport via ABC system  periplasm
   ATP [cytosol] + H2O [cytosol] + D Leucine [periplasm] → ADP [cytosol] + H+ [cytosol] + D Leucine [cytosol] + Phosphate [cytosol]

11. D Ornithine transport via ABC system  periplasm
   ATP [cytosol] + H2O [cytosol] + D-Ornithine [periplasm] → ADP [cytosol] + H+ [cytosol] + D-Ornithine [cytosol] + Phosphate [cytosol]
   Genes: AAFOLC_08160

12. D valine transport via ABC system  periplasm
   ATP [cytosol] + H2O [cytosol] + D Valine [periplasm] → ADP [cytosol] + H+ [cytosol] + Phosphate [cytosol] + D Valine [cytosol]
   Genes: AAFOLC_12280 and AAFOLC_13220 and AAFOLC_13235 and AAFOLC_13240 and AAFOLC_13250

13. L Glycinylglutamine  Gly Gln  transport via ABC system  periplasm
   ATP [cytosol] + L glycinylglutamine [periplasm] + H2O [cytosol] → ADP [cytosol] + L glycinylglutamine [cytosol] + H+ [cytosol] + Phosphate [cytosol]
   Genes: AAFOLC_10560 and AAFOLC_10570 and AAFOLC_17460

14. L Glycinylglutamate  Gly Glu  transport via ABC system  periplasm
   ATP [cytosol] + L glycinylglutamate [periplasm] + H2O [cytosol] → ADP [cytosol] + L glycinylglutamate [cytosol] + H+ [cytosol] + Phosphate [cytosol]
   Genes: AAFOLC_10560 and AAFOLC_10570 and AAFOLC_17460

15. L Glycinilglycine  Gly Gly  transport via ABC system  periplasm
   ATP [cytosol] + Glycylglycine [periplasm] + H2O [cytosol] → ADP [cytosol] + Glycylglycine [cytosol] + H+ [cytosol] + Phosphate [cytosol]
   Genes: AAFOLC_10560 and AAFOLC_10570 and AAFOLC_17460

16. L Glycinylmethionine  Gly Met  transport via ABC system  periplasm
   ATP [cytosol] + L Glycinylmethionine [periplasm] + H2O [cytosol] → ADP [cytosol] + L Glycinylmethionine [cytosol] + H+ [cytosol] + Phosphate [cytosol]
   Genes: AAFOLC_10560 and AAFOLC_10570 and AAFOLC_17460

17. L Glycinilphenylalanin  Gly Phe  transport via ABC system  periplasm
   ATP [cytosol] + Glycylphenylalanine [periplasm] + H2O [cytosol] → ADP [cytosol] + Glycylphenylalanine [cytosol] + H+ [cytosol] + Phosphate [cytosol]
   Genes: AAFOLC_10560 and AAFOLC_10570 and AAFOLC_17460

18. L Glycinylserine  Gly Ser  transport via ABC system  periplasm
   ATP [cytosol] + L glycinylserine [periplasm] + H2O [cytosol] → ADP [cytosol] + L glycinylserine [cytosol] + H+ [cytosol] + Phosphate [cytosol]
   Genes: AAFOLC_10560 and AAFOLC_10570 and AAFOLC_17460

19. L Histidinylglycine  His Gly  transport via ABC system  periplasm
   ATP [cytosol] + H2O [cytosol] + L histidinylglycine [periplasm] → ADP [cytosol] + H+ [cytosol] + L histidinylglycine [cytosol] + Phosphate [cytosol]
   Genes: AAFOLC_10560 and AAFOLC_10570 and AAFOLC_17460

20. L Histidinylhistidine  His His  transport via ABC system  periplasm
   ATP [cytosol] + H2O [cytosol] + L histidinylhistidine [periplasm] → ADP [cytosol] + H+ [cytosol] + L histidinylhistidine [cytosol] + Phosphate [cytosol]
   Genes: AAFOLC_10560 and AAFOLC_10570 and AAFOLC_17460

21. L leucylleucine  leuleu  transport via ABC system  periplasm
   ATP [cytosol] + H2O [cytosol] + Leucylleucine [periplasm] → ADP [cytosol] + H+ [cytosol] + Leucylleucine [cytosol] + Phosphate [cytosol]
   Genes: AAFOLC_10560 and AAFOLC_10570 and AAFOLC_17460

22. Carbamoylputrescine transport via ABC system  periplasm
   N-Carbamoylputrescine [periplasm] + ATP [cytosol] + H2O [cytosol] → N-Carbamoylputrescine [cytosol] + ADP [cytosol] + H+ [cytosol] + Phosphate [cytosol]

23. Phenylacetaldehyde transport via ABC system  periplasm
   ATP [cytosol] + H2O [cytosol] + Phenylacetaldehyde [periplasm] → ADP [cytosol] + H+ [cytosol] + Phenylacetaldehyde [cytosol] + Phosphate [cytosol]
   Genes: AAFOLC_18485

24. Phenyl ethylamine transport via ABC system  periplasm
   ATP [cytosol] + H2O [cytosol] + Phenethylamine [periplasm] → ADP [cytosol] + H+ [cytosol] + Phenethylamine [cytosol] + Phosphate [cytosol]
   Genes: AAFOLC_18485

25. Siroheme transport via ABC system  periplasm to cytosol
   ATP [cytosol] + H2O [cytosol] + Siroheme [periplasm] → ADP [cytosol] + H+ [cytosol] + Phosphate [cytosol] + Siroheme [cytosol]
   Genes: AAFOLC_08385 and AAFOLC_17325 and AAFOLC_17330

26. Urea transport via ABC system (periplasm)
   ATP [cytosol] + H2O [cytosol] + Urea [periplasm] → ADP [cytosol] + H+ [cytosol] + Phosphate [cytosol] + Urea [cytosol]
   Genes: (AAFOLC_08785 and AAFOLC_11090) or (AAFOLC_17155 and AAFOLC_17160 and AAFOLC_17165 and AAFOLC_17170 and AAFOLC_17175)

27. Pentanesulfonate transport via ABC system  periplasm
   ATP [cytosol] + H2O [cytosol] + Pentanesulfonate [periplasm] → ADP [cytosol] + H+ [cytosol] + Pentanesulfonate [cytosol] + Phosphate [cytosol]
   Genes: (AAFOLC_11255 and AAFOLC_13370) or (AAFOLC_01820 and AAFOLC_19670 and AAFOLC_19675)

Genes: AAFOLC_02605, AAFOLC_18310, AAFOLC_10560, AAFOLC_10570, AAFOLC_17460, AAFOLC_08160, AAFOLC_12280, AAFOLC_13220, AAFOLC_13235, AAFOLC_13240, AAFOLC_13250, AAFOLC_18485, AAFOLC_08385, AAFOLC_17325, AAFOLC_17330, AAFOLC_08785, AAFOLC_11090, AAFOLC_17155, AAFOLC_17160, AAFOLC_17165, AAFOLC_17170, AAFOLC_17175, AAFOLC_11255, AAFOLC_13370, AAFOLC_01820, AAFOLC_19670, AAFOLC_19675

Subsystem: Transport, ABC system